De Novo Triacylglycerol Biosynthesis TG(i-17:0/18:1(9Z)/20:3(5Z,8Z,11Z)) (SMP0085980, PW086999)

Organism: Caenorhabditis elegans
Category: Metabolite Pathway / Metabolic

Description
A triglyceride (TG, triacylglycerol, TAG, or triacylglyceride) is an ester derived from glycerol and three fatty acids. Triglycerides are the main constituents of body fat in humans and other animals, as well as vegetable fat (Wikipedia). De novo biosynthesis of triglycerides is also known as the phosphatidic acid pathway. All membrane-localized enzymes are coloured dark green in the image. First, dihydroxyacetone phosphate (or glycerone phosphate) from glycolysis is used by the cytoplasmic enzyme glycerol-3-phosphate dehydrogenase [NAD(+)] to synthesize sn-glycerol 3-phosphate. Second, the mitochondrial outer membrane enzyme glycerol-3-phosphate acyltransferase esterifies an acyl-group to the sn-1 position of sn-glycerol 3-phosphate to form 1-acyl-sn-glycerol 3-phosphate (lysophosphatidic acid or LPA). The next three steps are localized to the endoplasmic reticulum membrane. The enzyme 1-acyl-sn-glycerol-3-phosphate acyltransferase converts LPA into phosphatidic acid (1,2-diacyl-sn-glycerol 3-phosphate) by esterifying an acyl-group to the sn-2 position of the glycerol backbone. Next, phosphatidate phosphatase catalyzes the conversion of phosphatidic acid into diacylglycerol. Last, the enzyme diacylglycerol O-acyltransferase synthesizes triacylglycerol from diacylglycerol and a fatty acyl-CoA.

Steps
1. NADH + Dihydroxyacetone phosphate + Hydrogen Ion => NAD + Glycerol 3-phosphate; enzyme: Glycerol-3-phosphate dehydrogenase [NAD(+)], cytoplasmic (gpdh-2)
2. Isoheptadecanoyl-CoA + Glycerol 3-phosphate => Coenzyme A + LPA(i-17:0/0:0); enzyme: Probable glycerol-3-phosphate acyltransferase, mitochondrial (acl-6)
3. Transport: LPA(i-17:0/0:0) [Mitochondrial Outer Membrane] => LPA(i-17:0/0:0) [Endoplasmic Reticulum Membrane]
4. LPA(i-17:0/0:0) + Oleoyl-CoA => Coenzyme A + PA(i-17:0/18:1(9Z)); enzyme: Putative 1-acyl-sn-glycerol-3-phosphate acyltransferase acl-1 (acl-1)
5. Water + PA(i-17:0/18:1(9Z)) => DG(i-17:0/18:1(9Z)/0:0) + Phosphate; enzyme: LiPIN (Mammalian lipodystrophy associated) homolog (lpin-1)
6. DG(i-17:0/18:1(9Z)/0:0) + Meadoyl-CoA => Coenzyme A + TG(i-17:0/18:1(9Z)/20:3(5Z,8Z,11Z)); enzyme: O-acyltransferase (mboa-2)

Linked pathways
Glycolysis via Dihydroxyacetone phosphate

Proteins
Probable glycerol-3-phosphate dehydrogenase 2 (gpdh-2, P34517); O-acyltransferase (mboa-2, Q9NCE1); LiPIN (Mammalian lipodystrophy associated) homolog (lpin-1, Q9XXT5); Putative 1-acyl-sn-glycerol-3-phosphate acyltransferase acl-1 (acl-1, Q93841); Probable glycerol-3-phosphate acyltransferase, mitochondrial (acl-6, Q22949)

Metabolites
Coenzyme A; DG(i-17:0/18:1(9Z)/0:0); Dihydroxyacetone phosphate; Glycerol 3-phosphate; Hydrogen Ion; Isoheptadecanoyl-CoA; LPA(i-17:0/0:0); Meadoyl-CoA; NAD; NADH; Oleoyl-CoA; PA(i-17:0/18:1(9Z)); Phosphate; TG(i-17:0/18:1(9Z)/20:3(5Z,8Z,11Z)); Water

References
PMID 8944226, PMID 28978773, PMID 26121959, PMID 7906398, PMID 9851916, PMID 11171173